Peptostreptococcaceae_MAG_01__testmultiplegenomes_RAST_fbamodel_SEED_model (TheMEMOLab/SalmonMicrobialGenomeAtlas_SMGA): Cysteine and methionine metabolism
Organism: an organism or community that the file does not name
12 reactions and 10 genes.
The model file names no subsystems; reactions are grouped by the subsystem or pathway that their identifiers have in BiGG, VMH, KEGG or MetaCyc, so a group may be only a fragment of its pathway.

1. acetyl CoA L serine O acetyltransferase (rxn00423_c0), EC 2.3.1.30
   Acetyl-CoA + L-Serine => CoA + O-Acetyl-L-serine  (cytosol_0)
   Genes: Peptostreptococcaceae_MAG_01__testmultiplegenomes.RAST.CDS.1226

2. O3 acetyl L serine hydrogen sulfide 2 amino 2 carboxyethyltransferase (rxn00649_c0), EC 2.5.1.47, 2.5.1.65
   H2S + O-Acetyl-L-serine => Acetate + L-Cysteine  (cytosol_0)
   Genes: Peptostreptococcaceae_MAG_01__testmultiplegenomes.RAST.CDS.1225

3. L-Cysteine:2-oxoglutarate aminotransferase (rxn00647_c0), EC 2.6.1.1, 2.6.1.3
   2-Oxoglutarate + L-Cysteine <=> L-Glutamate + Mercaptopyruvate  (cytosol_0)
   Genes: Peptostreptococcaceae_MAG_01__testmultiplegenomes.RAST.CDS.1024 or Peptostreptococcaceae_MAG_01__testmultiplegenomes.RAST.CDS.1343

4. O Succinyl L homoserine succinate lyase adding cysteine (rxn15395_c0), EC 2.5.1.48, 4.2.99.9
   L-Cysteine + O-Succinyl-L-homoserine <=> Succinate + H+ + (2R)-2-azaniumyl-4-{[(2R)-2-azaniumyl-2-carboxylatoethyl]sulfanyl}butanoate  (cytosol_0)
   Genes: Peptostreptococcaceae_MAG_01__testmultiplegenomes.RAST.CDS.2130

5. O acetyl L homoserine acetate lyase L homocysteine forming (rxn06078_c0)
   H2S2O3 + O-Acetyl-L-homoserine + trdrd => Acetate + H+ + Sulfite + Homocysteine + trdox  (cytosol_0)
   Genes: Peptostreptococcaceae_MAG_01__testmultiplegenomes.RAST.CDS.2130

6. 5-Methyltetrahydrofolate:L-homocysteine S-methyltransferase (rxn00693_c0), EC 2.1.1.13
   Homocysteine + 5-Methyltetrahydrofolate <=> L-Methionine + Tetrahydrofolate  (cytosol_0)
   Genes: Peptostreptococcaceae_MAG_01__testmultiplegenomes.RAST.CDS.1112 or Peptostreptococcaceae_MAG_01__testmultiplegenomes.RAST.CDS.1111

7. ATP L methionine S adenosyltransferase (rxn00126_c0), EC 2.5.1.6
   H2O + ATP + L-Methionine => Phosphate + PPi + S-Adenosyl-L-methionine + H+  (cytosol_0)
   Genes: Peptostreptococcaceae_MAG_01__testmultiplegenomes.RAST.CDS.1465

8. O acetyl L homoserine hydrogen sulfide S 3 amino 3 carboxypropyltransferase (rxn00952_c0), EC 2.5.1.49, 4.2.99.10
   H2S + O-Acetyl-L-homoserine => Acetate + Homocysteine  (cytosol_0)
   Genes: Peptostreptococcaceae_MAG_01__testmultiplegenomes.RAST.CDS.2130

9. Succinyl-CoA:L-homoserine O-succinyltransferase (rxn01304_c0), EC 2.3.1.46
   Succinyl-CoA + L-Homoserine => CoA + O-Succinyl-L-homoserine  (cytosol_0)
   Genes: Peptostreptococcaceae_MAG_01__testmultiplegenomes.RAST.CDS.2129

10. O4 succinyl L homoserine hydrogen sulfide S 3 amino 3 carboxypropyltransferase (rxn05957_c0), EC 2.5.1.-, 2.5.1.48
   H2S + O-Succinyl-L-homoserine => Succinate + Homocysteine  (cytosol_0)
   Genes: Peptostreptococcaceae_MAG_01__testmultiplegenomes.RAST.CDS.2130

11. 3-Sulfino-L-alanine 4-carboxy-lyase (rxn00624_c0), EC 4.1.1.12
   H+ + 3-Sulfinoalanine <=> L-Alanine + Sulfur dioxide  (cytosol_0)
   Genes: Peptostreptococcaceae_MAG_01__testmultiplegenomes.RAST.CDS.370

12. S-Adenosyl-L-homocysteine hydrolase (rxn00141_c0), EC 3.3.1.1
   S-Adenosyl-homocysteine + H2O => Homocysteine + Adenosine  (cytosol_0)
   Genes: unknown gene

Genes: Peptostreptococcaceae_MAG_01__testmultiplegenomes.RAST.CDS.1226, Peptostreptococcaceae_MAG_01__testmultiplegenomes.RAST.CDS.1225, Peptostreptococcaceae_MAG_01__testmultiplegenomes.RAST.CDS.2130, Peptostreptococcaceae_MAG_01__testmultiplegenomes.RAST.CDS.1465, Peptostreptococcaceae_MAG_01__testmultiplegenomes.RAST.CDS.1024, Peptostreptococcaceae_MAG_01__testmultiplegenomes.RAST.CDS.1343, Peptostreptococcaceae_MAG_01__testmultiplegenomes.RAST.CDS.1112, Peptostreptococcaceae_MAG_01__testmultiplegenomes.RAST.CDS.1111, Peptostreptococcaceae_MAG_01__testmultiplegenomes.RAST.CDS.2129, Peptostreptococcaceae_MAG_01__testmultiplegenomes.RAST.CDS.370